One subsystem of SRR9219969.asm1 (Gibbons-Lab/2021_microbiome_course_data), a genome-scale metabolic model of an organism or community that the file does not name: 7 reactions and 15 genes.
The model file names no subsystems; reactions are grouped by the subsystem or pathway that their identifiers have in BiGG, VMH, KEGG or MetaCyc, so a group may be only a fragment of its pathway.

1. Cytochrome-c oxidase (2 protons translocated) periplasm, EC 1.9.3.1
   2 Ferrocytochrome C [cytosol] + 4 H+ [cytosol] + 0.5 O2 [cytosol] => 2 Ferricytochrome c [cytosol] + H2O [cytosol] + 2 H+ [periplasm]
   Genes: k141_135_43 and k141_135_44

2. Cytochrome b Cytochrome c electron transfer
   Ferricytochrome c + Ferrocytochrome c C42H53FeN8O6S2 <=> Ferricytochrome b + Ferrocytochrome C  (cytosol)
   Genes: k141_159_22

3. Cytochrome b Menaquinone oxidoreductase
   2 Ferricytochrome b [cytosol] + Menaquinol 8 [cytosol] => 2 Ferrocytochrome c C42H53FeN8O6S2 [cytosol] + 2 H+ [periplasm] + Menaquinone 8 [cytosol]
   Genes: k141_95_46

4. Menaquinone:FAD oxidoreductase
   Flavin adenine dinucleotide reduced + Menaquinone 8 => Flavin adenine dinucleotide oxidized + Menaquinol 8  (cytosol)
   Genes: k141_48_94 or k141_95_17 or k141_95_18

5. Menaquinone cytochrome oxidoreductase (periplasmic) 3 proton translocated / 2e-
   2 Ferricytochrome c [cytosol] + H+ [cytosol] + Menaquinol 8 [cytosol] => 2 Ferrocytochrome C [cytosol] + 3 H+ [periplasm] + Menaquinone 8 [cytosol]
   Genes: k141_108_49

6. Formate Dehydrogenase (menaquinone-8) (periplasm) 2 protons, EC 1.2.2.1
   Formate [periplasm] + 3 H+ [cytosol] + Menaquinone 8 [cytosol] => CO2 [periplasm] + 2 H+ [periplasm] + Menaquinol 8 [cytosol]
   Genes: k141_14_20 and k141_14_21

7. Hydrogenase (menaquinone8: 2 protons)
   Hydrogen [cytosol] + 2 H+ [cytosol] + Menaquinone 8 [cytosol] => 2 H+ [extracellular space] + Menaquinol 8 [cytosol]
   Genes: k141_154_29 and k141_27_64 and k141_47_53 and k141_47_72 and k141_47_73

Subsystem: Energy Metabolism